Galactose metabolism - Staphylococcus aureus 502A
KEGG pathway saud00052
Organism: Staphylococcus aureus 502A (Prokaryotes > Bacteria > Bacilli > Staphylococcus)
Derived from the reference map by orthology, which does not show that the pathway is active here.
Class: Metabolism > Carbohydrate metabolism

## Galactose degradation, Leloir pathway, galactose => alpha-D-glucose-1P (module M00632, partly present)
Step 1: D-Galactose <=> alpha-D-Galactose (R10619, EC 5.1.3.3). Catalysed by aldose 1-epimerase: CH52_07280.
Step 2: alpha-D-Galactose => alpha-D-Galactose 1-phosphate. Reaction R01092. No gene is listed for this step.
Step 3: alpha-D-Galactose 1-phosphate + UDP-glucose <=> UDP-alpha-D-galactose + D-Glucose 1-phosphate. Reaction R00955. No gene is listed for this step.
Step 4: UDP-alpha-D-galactose <=> UDP-glucose. UDP-glucose <=> UDP-alpha-D-galactose (R00291, EC 5.1.3.2). Catalysed by UDP-glucose 4-epimerase: CH52_05085.

## Further reactions
  D-Tagatose 6-phosphate <=> D-Tagatose 1,6-bisphosphate. D-Tagatose 6-phosphate + ATP <=> D-Tagatose 1,6-bisphosphate + ADP (R03236, EC 2.7.1.11, 2.7.1.144). Catalysed by 6-phosphofructokinase 1: CH52_10615; tagatose 6-phosphate kinase: CH52_07980.
  D-Tagatose 1,6-bisphosphate <=> Glycerone phosphate + D-Glyceraldehyde 3-phosphate (R01069, EC 4.1.2.40). Catalysed by tagatose 1,6-diphosphate aldolase: CH52_07985.
  D-Tagatose 6-phosphate <=> D-Tagatose 1,6-bisphosphate. CTP + D-Tagatose 6-phosphate <=> CDP + D-Tagatose 1,6-bisphosphate (R03237, EC 2.7.1.11). Catalysed by 6-phosphofructokinase 1: CH52_10615.
  D-Tagatose 6-phosphate <=> D-Tagatose 1,6-bisphosphate. UTP + D-Tagatose 6-phosphate <=> UDP + D-Tagatose 1,6-bisphosphate (R03238, EC 2.7.1.11). Catalysed by 6-phosphofructokinase 1: CH52_10615.
  D-Tagatose 6-phosphate <=> D-Tagatose 1,6-bisphosphate. ITP + D-Tagatose 6-phosphate <=> IDP + D-Tagatose 1,6-bisphosphate (R03239, EC 2.7.1.11). Catalysed by 6-phosphofructokinase 1: CH52_10615.
  Galactitol => Galactitol 1-phosphate. Galactitol + Protein N(pi)-phospho-L-histidine <=> Galactitol 1-phosphate + Protein histidine (R05570, EC 2.7.1.200). Catalysed by galactitol PTS system EIIA component: CH52_04500; galactitol PTS system EIIB component: CH52_04495; galactitol PTS system EIIC component: gatC (CH52_04490).
  alpha-D-Glucose <=> alpha-D-Glucose 6-phosphate. ATP + alpha-D-Glucose <=> ADP + alpha-D-Glucose 6-phosphate (R01786, EC 2.7.1.2). Catalysed by glucokinase: CH52_11335.
  Lactose => Lactose 6'-phosphate. Protein N(pi)-phospho-L-histidine + Lactose <=> Protein histidine + Lactose 6'-phosphate (R04393, EC 2.7.1.207). Catalysed by lactose PTS system EIIA component: CH52_07990; lactose PTS system EIICB component: CH52_07995.
  Lactose 6'-phosphate => D-Galactose 6-phosphate. Lactose 6'-phosphate + H2O <=> beta-D-Glucose + D-Galactose 6-phosphate (R03256, EC 3.2.1.85). Catalysed by 6-phospho-beta-galactosidase: CH52_08000.
  D-Galactose 6-phosphate <=> D-Tagatose 6-phosphate (R03240, EC 5.3.1.26). Catalysed by galactose-6-phosphate isomerase: CH52_07970, CH52_07975.
  Sucrose => D-Glucose + D-Fructose. Sucrose + H2O <=> D-Fructose + D-Glucose (R00801, EC 3.2.1.20, 3.2.1.26). Catalysed by alpha-glucosidase: CH52_11540; beta-fructofuranosidase: CH52_08795.
  Raffinose => Melibiose. Raffinose + H2O <=> Melibiose + D-Fructose (R02410, EC 3.2.1.26). Catalysed by beta-fructofuranosidase: CH52_08795.
  Stachyose => D-Gal alpha 1->6D-Gal alpha 1->6D-Glucose. Stachyose + H2O <=> D-Gal alpha 1->6D-Gal alpha 1->6D-Glucose + D-Fructose (R03635, EC 3.2.1.26). Catalysed by beta-fructofuranosidase: CH52_08795.
  D-Glucose 1-phosphate <=> UDP-glucose. UTP + D-Glucose 1-phosphate <=> Diphosphate + UDP-glucose (R00289, EC 2.7.7.9). Catalysed by UTP--glucose-1-phosphate uridylyltransferase: CH52_06495.
  D-Glucose 1-phosphate <=> alpha-D-Glucose 6-phosphate (R00959, EC 5.4.2.2). Catalysed by phosphoglucomutase: CH52_06535.
